Organism: Oxalobacter formigenes HOxBLS
Category: Metabolite Pathway / Metabolic
Propagated by homology from SMP0001771

Summary
Phospholipids are membrane components in E. coli. The major phospholipids of E. coli are phosphatidylethanolamine, phosphatidylglycerol, and cardiolipin. All phospholipids contain sn-glycerol-3-phosphate esterified with fatty acids at the sn-1 and sn-2 positions. The reaction starts from a glycerone phosphate (dihydroxyacetone phosphate) produced in glycolysis. The glycerone phosphate is transformed into an sn-glycerol 3-phosphate (glycerol 3 phosphate) by NADPH-driven glycerol-3-phosphate dehydrogenase. sn-Glycerol 3-phosphate is transformed to a 1-acyl-sn-glycerol 3-phosphate (lysophosphatidic acid). This can be achieved by an sn-glycerol-3-phosphate acyltransferase that interacts either with a long-chain acyl-CoA or with an acyl-[acp]. The 1-acyl-sn-glycerol 3-phosphate is transformed into a 1,2-diacyl-sn-glycerol 3-phosphate (phosphatidic acid) through a 1-acylglycerol-3-phosphate O-acyltransferase. This compound is then converted into a CPD-diacylglycerol through a CTP phosphatidate cytididyltransferase. CPD-diacylglycerol can be transformed either into an L-1-phosphatidylserine or an L-1-phosphatidylglycerol-phosphate through a phosphatidylserine synthase or a phosphatidylglycerophosphate synthase, respectively. The L-1-phosphatidylserine transforms into L-1-phosphatidylethanolamine through a phosphatidylserine decarboxylase. On the other hand, L-1-phosphatidylglycerol-phosphate gets transformed into an L-1-phosphatidyl-glycerol through a phosphatidylglycerophosphatase. These 2 products combine to produce a cardiolipin and an ethanolamine. The L-1 phosphatidyl-glycerol can also interact with cardiolipin synthase resulting in a glycerol and a cardiolipin.

Pathway: Phospholipid Biosynthesis CL(10:0/18:1(9Z)/10:0/18:1(9Z)) (SMP0560160)